L-isoleucine biosynthesis V in an organism or community that the file does not name
Subsystem of Andres (Talon-Jost/SynCom), a genome-scale metabolic model of an organism or community that the file does not name. It holds 6 reactions and 6 genes.

1. Acetate:CoA ligase (AMP-forming) (rxn00175_c0), EC 6.2.1.1
   ATP + CoA + Acetate → PPi + H+ + AMP + Acetyl-CoA  (cytosol)
   Genes: gnl_DSMZ_unitig_0_quiver_consensus_3045587_3047449 or gnl_DSMZ_unitig_0_quiver_consensus_3622941_3621409 or gnl_DSMZ_unitig_0_quiver_consensus_4134854_4136794 or gnl_DSMZ_unitig_0_quiver_consensus_5189899_5187956 or gnl_DSMZ_unitig_0_quiver_consensus_6034804_6036738

2. ATP:acetate adenylyltransferase (rxn00226_c0), EC 6.2.1.1
   ATP + Acetate → PPi + Acetyl adenylate  (cytosol)
   Genes: gnl_DSMZ_unitig_0_quiver_consensus_3045587_3047449 or gnl_DSMZ_unitig_0_quiver_consensus_3622941_3621409 or gnl_DSMZ_unitig_0_quiver_consensus_4134854_4136794 or gnl_DSMZ_unitig_0_quiver_consensus_5189899_5187956 or gnl_DSMZ_unitig_0_quiver_consensus_6034804_6036738

3. acetyl adenylate:CoA acetyltransferase (rxn00176_c0), EC 6.2.1.1
   CoA + Acetyl adenylate → H+ + AMP + Acetyl-CoA  (cytosol)
   Genes: gnl_DSMZ_unitig_0_quiver_consensus_3045587_3047449 or gnl_DSMZ_unitig_0_quiver_consensus_3622941_3621409 or gnl_DSMZ_unitig_0_quiver_consensus_4134854_4136794 or gnl_DSMZ_unitig_0_quiver_consensus_5189899_5187956 or gnl_DSMZ_unitig_0_quiver_consensus_6034804_6036738

4. L-Leucine:2-oxoglutarate aminotransferase (rxn00806_c0), EC 2.6.1.42
   2-Oxoglutarate + L-Leucine ⇌ L-Glutamate + 4MOP  (cytosol)
   Genes: gnl_DSMZ_unitig_0_quiver_consensus_2555692_2554706

5. L-Valine:2-oxoglutarate aminotransferase (rxn00903_c0), EC 2.6.1.42
   2-Oxoglutarate + L-Valine ⇌ L-Glutamate + 3-Methyl-2-oxobutanoate  (cytosol)
   Genes: gnl_DSMZ_unitig_0_quiver_consensus_2555692_2554706

6. L-Isoleucine:2-oxoglutarate aminotransferase (rxn01575_c0), EC 2.6.1.42
   2-Oxoglutarate + L-Isoleucine ⇌ L-Glutamate + 3MOP  (cytosol)
   Genes: gnl_DSMZ_unitig_0_quiver_consensus_2555692_2554706

Genes: gnl_DSMZ_unitig_0_quiver_consensus_3045587_3047449, gnl_DSMZ_unitig_0_quiver_consensus_3622941_3621409, gnl_DSMZ_unitig_0_quiver_consensus_4134854_4136794, gnl_DSMZ_unitig_0_quiver_consensus_5189899_5187956, gnl_DSMZ_unitig_0_quiver_consensus_6034804_6036738, gnl_DSMZ_unitig_0_quiver_consensus_2555692_2554706